One subsystem of Path2Models BMID000000141398, a genome-scale metabolic model of Prevotella denticola (strain F0289): 38 reactions and 44 genes.
The model assigns no subsystems; reactions are grouped by the KEGG pathway of their KEGG reaction, so a group may be only a fragment of its pathway. Arrows are two-way because the pipeline did not curate directions.

1. D-fructose-1,6-bisphosphate D-glyceraldehyde-3-phosphate-lyase (glycerone-phosphate-forming), EC 4.1.2.13
   D-fructofuranose 1,6-bisphosphate(4-) ⇌ D-glyceraldehyde 3-phosphate + glycerone phosphate  (intracellular)
   Genes: HMPREF9137_0052 or MetaCyc_GHQS_52_MONOMER

2. D-glyceraldehyde-3-phosphate:NAD+ oxidoreductase (phosphorylating), EC 1.2.1.12, 1.2.1.13, 1.2.1.59
   H(+) + NADH(2-) + 3-phosphonato-D-glyceroyl phosphate(4-) ⇌ D-glyceraldehyde 3-phosphate + NAD(+) + phosphate  (intracellular)
   Genes: HMPREF9137_1475 or MetaCyc_GHQS_1474_MONOMER

3. D-glyceraldehyde-3-phosphate:NADP+ oxidoreductase (phosphorylating), EC 1.2.1.13, 1.2.1.59
   H(+) + 3-phosphonato-D-glyceroyl phosphate(4-) + NADPH ⇌ NADP(+) + D-glyceraldehyde 3-phosphate + phosphate  (intracellular)
   Genes: HMPREF9137_1475 or MetaCyc_GHQS_1474_MONOMER

4. D-glyceraldehyde-3-phosphate aldose-ketose-isomerase, EC 5.3.1.1
   glycerone phosphate ⇌ D-glyceraldehyde 3-phosphate  (intracellular)
   Genes: MetaCyc_GHQS_1059_MONOMER

5. D-glyceraldehyde 3-phosphate:NADP+ oxidoreductase, EC 1.2.1.9
   H2O + NADP(+) + D-glyceraldehyde 3-phosphate ⇌ 2 H(+) + 3-phospho-D-glycerate + NADPH  (intracellular)
   Genes: MetaCyc_GHQS_1474_MONOMER

6. 2-Phospho-D-glycerate 2,3-phosphomutase, EC 5.4.2.1, 5.4.2.4
   3-phospho-D-glycerate ⇌ 2-phospho-D-glycerate  (intracellular)
   Genes: HMPREF9137_0769 or HMPREF9137_2491 or MetaCyc_GHQS_2488_MONOMER or MetaCyc_GHQS_769_MONOMER

7. 2-phospho-D-glycerate hydro-lyase (phosphoenolpyruvate-forming), EC 4.2.1.11
   H2O + phosphoenolpyruvate ⇌ 2-phospho-D-glycerate  (intracellular)
   Genes: HMPREF9137_1277 or MetaCyc_GHQS_1276_MONOMER

8. ATP:3-phospho-D-glycerate 1-phosphotransferase, EC 2.7.2.3
   3-phosphonato-D-glyceroyl phosphate(4-) + ADP ⇌ 3-phospho-D-glycerate + ATP  (intracellular)
   Genes: HMPREF9137_2344 or MetaCyc_GHQS_2341_MONOMER

9. Ethanol:NADP+ oxidoreductase, EC 1.1.1.1, 1.1.1.184, 1.1.1.191, 1.1.1.2, 1.1.1.21, 1.1.1.215, 1.1.1.263, 1.1.1.265, 1.1.1.283, 1.1.1.71, 1.1.1.72, 1.1.1.79, 1.1.1.91
   H(+) + NADPH + acetaldehyde ⇌ ethanol + NADP(+)  (intracellular)
   Genes: MetaCyc_GHQS_305_MONOMER

10. ethanol:NAD+ oxidoreductase, EC 1.1.1.1, 1.1.1.6, 1.1.1.71, 1.1.1.78
   H(+) + NADH(2-) + acetaldehyde ⇌ ethanol + NAD(+)  (intracellular)
   Genes: MetaCyc_GHQS_305_MONOMER

11. enzyme N6-(dihydrolipoyl)lysine:NAD+ oxidoreductase, EC 1.8.1.4
   H(+) + NADH(2-) + Enzyme N6-(lipoyl)lysine ⇌ dihydrolipoylprotein + NAD(+)  (intracellular)
   Genes: HMPREF9137_2189 or HMPREF9137_0542 or HMPREF9137_0543 or HMPREF9137_1429 or HMPREF9137_1430 or HMPREF9137_1431 or HMPREF9137_1432

12. acetyl-CoA:enzyme N6-(dihydrolipoyl)lysine S-acetyltransferase, EC 2.3.1.12
   dihydrolipoylprotein + acetyl-CoA(4-) ⇌ CoA + [Dihydrolipoyllysine-residue acetyltransferase] S-acetyldihydrolipoyllysine  (intracellular)
   Genes: HMPREF9137_2189

13. R03270, EC 1.2.4.1
   H(+) + [Dihydrolipoyllysine-residue acetyltransferase] S-acetyldihydrolipoyllysine + Thiamine diphosphate ⇌ 2-Hydroxyethyl-ThPP + Enzyme N6-(lipoyl)lysine  (intracellular)
   Genes: HMPREF9137_2189

14. pyruvate:thiamin diphosphate acetaldehydetransferase (decarboxylating), EC 1.2.4.1, 2.2.1.6, 4.1.1.1
   H(+) + H(+) + pyruvate + Thiamine diphosphate ⇌ CO(2) + 2-Hydroxyethyl-ThPP  (intracellular)
   Genes: HMPREF9137_2189

15. ATP:oxaloacetate carboxy-lyase (transphosphorylating;phosphoenolpyruvate-forming), EC 4.1.1.49
   CO(2) + ADP + phosphoenolpyruvate ⇌ ATP + oxaloacetate  (intracellular)
   Genes: HMPREF9137_0477 or MetaCyc_GHQS_477_MONOMER

16. GTP:oxaloacetate carboxy-lyase (adding GTP;phosphoenolpyruvate-forming), EC 4.1.1.32
   H(+) + oxaloacetate + GTP ⇌ CO(2) + GDP(2-) + phosphoenolpyruvate  (intracellular)
   Genes: HMPREF9137_0477

17. pyruvate:ferredoxin 2-oxidoreductase (CoA-acetylating), EC 1.2.7.-, 1.2.7.1
   H(+) + CO(2) + reduced ferredoxin + acetyl-CoA(4-) ⇌ CoA + oxidized ferredoxin + pyruvate  (intracellular)
   Genes: HMPREF9137_1860 or HMPREF9137_2189 or HMPREF9137_1524 or MetaCyc_GHQS_1523_MONOMER

18. ATP:pyruvate 2-O-phosphotransferase, EC 2.7.1.40
   pyruvate + ATP ⇌ H(+) + ADP + phosphoenolpyruvate  (intracellular)
   Genes: HMPREF9137_0096 or MetaCyc_GHQS_96_MONOMER

19. ITP:oxaloacetate carboxy-lyase (adding ITP; phosphoenolpyruvate-forming), EC 4.1.1.32, 4.1.1.49
   H(+) + CO(2) + phosphoenolpyruvate + IDP ⇌ ITP(3-) + oxaloacetate  (intracellular)
   Genes: HMPREF9137_0477

20. ATP:D-fructose-6-phosphate 1-phosphotransferase, EC 2.7.1.11
   H(+) + D-fructofuranose 1,6-bisphosphate(4-) + ADP ⇌ ATP + beta-D-fructofuranose 6-phosphate(2-)  (intracellular)
   Genes: HMPREF9137_1011 or HMPREF9137_1030 or MetaCyc_GHQS_1011_MONOMER

21. D-Fructose-1,6-bisphosphate 1-phosphohydrolase, EC 3.1.3.11
   H2O + D-fructofuranose 1,6-bisphosphate(4-) ⇌ beta-D-fructofuranose 6-phosphate(2-) + phosphate  (intracellular)
   Genes: HMPREF9137_1030 or HMPREF9137_1011 or MetaCyc_GHQS_1030_MONOMER

22. alpha-D-Glucose 6-phosphate ketol-isomerase, EC 5.3.1.9
   beta-D-fructofuranose 6-phosphate(2-) ⇌ alpha-D-glucose 6-phosphate(2-)  (intracellular)
   Genes: HMPREF9137_1698 or MetaCyc_GHQS_1696_MONOMER

23. alpha-D-Glucose 6-phosphate ketol-isomerase, EC 5.1.3.15, 5.3.1.9
   alpha-D-glucose 6-phosphate(2-) ⇌ beta-D-glucose 6-phosphate(2-)  (intracellular)
   Genes: HMPREF9137_1698

24. D-glucose-6-phosphate aldose-ketose-isomerase, EC 5.3.1.9
   beta-D-fructofuranose 6-phosphate(2-) ⇌ beta-D-glucose 6-phosphate(2-)  (intracellular)
   Genes: HMPREF9137_1698 or MetaCyc_GHQS_1696_MONOMER

25. ATP:beta-D-glucose 6-phosphotransferase, EC 2.7.1.1, 2.7.1.2
   H(+) + beta-D-glucose 6-phosphate(2-) + ADP ⇌ beta-D-glucose + ATP  (intracellular)
   Genes: HMPREF9137_1347 or MetaCyc_GHQS_1346_MONOMER

26. D-glucose 1-epimerase, EC 5.1.3.3
   beta-D-glucose ⇌ alpha-D-glucose  (intracellular)
   Genes: HMPREF9137_1884 or MetaCyc_GHQS_1650_MONOMER or MetaCyc_GHQS_1882_MONOMER or MetaCyc_GHQS_1997_MONOMER

27. ATP:alpha-D-glucose 6-phosphotransferase, EC 2.7.1.1, 2.7.1.2
   H(+) + alpha-D-glucose 6-phosphate(2-) + ADP ⇌ ATP + alpha-D-glucose  (intracellular)
   Genes: HMPREF9137_1347

28. alpha-D-glucose-1-phosphate phosphohydrolase, EC 3.1.3.10
   H2O + alpha-D-glucose 1-phosphate(2-) ⇌ phosphate + alpha-D-glucose  (intracellular)
   Genes: HMPREF9137_2455

29. alpha-D-Glucose 6-phosphate phosphohydrolase, EC 3.1.3.9
   H2O + alpha-D-glucose 6-phosphate(2-) ⇌ phosphate + alpha-D-glucose  (intracellular)
   Genes: HMPREF9137_1347

30. Polyphosphate:D-glucose 6-phosphotransferase, EC 2.7.1.63
   an oligophosphate + alpha-D-glucose ⇌ an oligophosphate + alpha-D-glucose 6-phosphate(2-)  (intracellular)
   Genes: HMPREF9137_1347

31. Polyphosphate:D-glucose 6-phosphotransferase, EC 2.7.1.63
   beta-D-glucose + an oligophosphate ⇌ an oligophosphate + beta-D-glucose 6-phosphate(2-)  (intracellular)
   Genes: HMPREF9137_1347

32. ADP:D-glucose 6-phosphotransferase, EC 2.7.1.147
   H(+) + AMP + beta-D-glucose 6-phosphate(2-) ⇌ beta-D-glucose + ADP  (intracellular)
   Genes: HMPREF9137_1347

33. ADP:D-glucose 6-phosphotransferase, EC 2.7.1.147
   H(+) + AMP + alpha-D-glucose 6-phosphate(2-) ⇌ ADP + alpha-D-glucose  (intracellular)
   Genes: HMPREF9137_1347

34. D-Glucose-1-phosphate:D-glucose-1-phosphate 6-phosphotransferase, EC 2.7.1.41
   alpha-D-glucose 1,6-bisphosphate(4-) + alpha-D-glucose ⇌ 2 alpha-D-glucose 1-phosphate(2-)  (intracellular)
   Genes: HMPREF9137_2455

35. alpha-D-Glucose 1-phosphate 1,6-phosphomutase, EC 5.4.2.10, 5.4.2.2, 5.4.2.5, 5.4.2.6, 5.4.2.8
   alpha-D-glucose 6-phosphate(2-) ⇌ alpha-D-glucose 1-phosphate(2-)  (intracellular)
   Genes: MetaCyc_GHQS_2407_MONOMER

36. ADP:D-fructose-6-phosphate 1-phosphotransferase, EC 2.7.1.146
   H(+) + AMP + D-fructofuranose 1,6-bisphosphate(4-) ⇌ ADP + beta-D-fructofuranose 6-phosphate(2-)  (intracellular)
   Genes: HMPREF9137_1011 or HMPREF9137_1030

37. Acetate:CoA ligase (AMP-forming), EC 6.2.1.1
   diphosphate(3-) + AMP + acetyl-CoA(4-) ⇌ CoA + acetate + ATP  (intracellular)
   Genes: HMPREF9137_0471

38. Acetate:CoA ligase (ADP-forming), EC 6.2.1.13
   CoA + acetate + ATP ⇌ acetyl-CoA(4-) + ADP + phosphate  (intracellular)
   Genes: HMPREF9137_0471 or MetaCyc_GHQS_1088_MONOMER

Genes: HMPREF9137_0052, MetaCyc_GHQS_52_MONOMER, HMPREF9137_0096, MetaCyc_GHQS_96_MONOMER, HMPREF9137_1277, MetaCyc_GHQS_1276_MONOMER, HMPREF9137_0769, HMPREF9137_2491, MetaCyc_GHQS_2488_MONOMER, MetaCyc_GHQS_769_MONOMER, HMPREF9137_1475, MetaCyc_GHQS_1474_MONOMER, HMPREF9137_1011, HMPREF9137_1030, MetaCyc_GHQS_1011_MONOMER, MetaCyc_GHQS_1030_MONOMER, HMPREF9137_1698, MetaCyc_GHQS_1696_MONOMER, HMPREF9137_1347, MetaCyc_GHQS_1346_MONOMER, HMPREF9137_1884, MetaCyc_GHQS_1650_MONOMER, MetaCyc_GHQS_1882_MONOMER, MetaCyc_GHQS_1997_MONOMER, HMPREF9137_2455, HMPREF9137_2189, HMPREF9137_0542, HMPREF9137_0543, HMPREF9137_1429, HMPREF9137_1430, HMPREF9137_1431, HMPREF9137_1432, HMPREF9137_2344, MetaCyc_GHQS_2341_MONOMER, HMPREF9137_0477, MetaCyc_GHQS_477_MONOMER, HMPREF9137_0471, HMPREF9137_1860, HMPREF9137_1524, MetaCyc_GHQS_1523_MONOMER, MetaCyc_GHQS_1088_MONOMER, MetaCyc_GHQS_2407_MONOMER, MetaCyc_GHQS_1059_MONOMER, MetaCyc_GHQS_305_MONOMER

Subsystem: Glycolysis / Gluconeogenesis